One subsystem of AGORA 1.03 Bacteroides stercoris ATCC 43183, a genome-scale metabolic model of Bacteroides stercoris ATCC 43183: 12 reactions and 18 genes.

1. arabinose-5-phosphate isomerase, EC 5.3.1.13
   D-ribulose 5-phosphate(2-) <=> D-Arabinose 5-phosphate  (cytosol)
   Genes: 449673.7.peg.2128

2. altronate hydrolase, EC 4.2.1.7
   D-Altronate => 2-Dehydro-3-deoxy-D-gluconate + H2O  (cytosol)
   Genes: 449673.7.peg.680

3. 2-dehydro-3-deoxygluconokinase, EC 2.7.1.178, 2.7.1.45
   2-Dehydro-3-deoxy-D-gluconate + ATP => 2-Dehydro-3-deoxy-D-gluconate 6-phosphate + ADP + H+  (cytosol)
   Genes: 449673.7.peg.1491 or 449673.7.peg.678

4. glucuronate isomerase (D-glucuronate), EC 5.3.1.12
   D-glucuronate <=> D-Fructuronate  (cytosol)
   Genes: 449673.7.peg.1225

5. Mannonate oxidoreductase, EC 1.1.1.57
   D-Mannonate + NAD+ <=> D-Fructuronate + H+ + NADH  (cytosol)
   Genes: 449673.7.peg.2133 or 449673.7.peg.2937 or 449673.7.peg.2941

6. glucuronate isomerase (D-galacturonate), EC 5.3.1.12
   D-Galacturonate <=> D-Tagaturonate  (cytosol)
   Genes: 449673.7.peg.1225

7. tagaturonate reductase, EC 1.1.1.58
   D-Altronate + NAD+ <=> H+ + NADH + D-Tagaturonate  (cytosol)
   Genes: 449673.7.peg.1227

8. D-mannonate hydrolyase, EC 4.2.1.8
   D-Mannonate => 2-Dehydro-3-deoxy-D-gluconate + H2O  (cytosol)
   Genes: 449673.7.peg.2132 or 449673.7.peg.2936

9. L-ribulose-5-phosphate 3-epimerase
   L-Ribulose 5-phosphate <=> L-Xylulose 5-phosphate  (cytosol)
   Genes: 449673.7.peg.3229

10. Rhamnulokinase
   ATP + L-xylulose <=> ADP + H+ + L-Xylulose 1-phosphate  (cytosol)
   Genes: 449673.7.peg.561

11. UDPglucoseNAD+ oxidoreductase
   H2O + 2 NAD+ + UDPglucose <=> 3 H+ + 2 NADH + UDP-D-glucuronate  (cytosol)
   Genes: 449673.7.peg.1120 or 449673.7.peg.1234 or 449673.7.peg.1624 or 449673.7.peg.2637

12. xylose isomerase, EC 5.3.1.5
   aldehydo-D-xylose <=> D-xylulose  (cytosol)
   Genes: 449673.7.peg.1197

Subsystem: Pentose and glucuronate interconversions